Nicotinate and nicotinamide metabolism in an organism or community that the file does not name
Subsystem of EctoFastaAA_SEED_model (natJimenez/eukaryo_methods), a genome-scale metabolic model of an organism or community that the file does not name. It holds 22 reactions and 14 genes.
The model file names no subsystems; reactions are grouped by the subsystem or pathway that their identifiers have in BiGG, VMH, KEGG or MetaCyc, so a group may be only a fragment of its pathway.

1. NAD+ phosphohydrolase (rxn00076_c0), EC 3.6.1.22, 3.6.1.9
   H2O + NAD -> AMP + 2 H+ + Nicotinamide ribonucleotide  (cytosol_0)
   Genes: unknown gene

2. ATP:nicotinamide-nucleotide adenylyltransferase (rxn00105_c0), EC 2.7.7.1, 2.7.7.18
   ATP + Nicotinamide ribonucleotide <-> NAD + PPi  (cytosol_0)
   Genes: CBJ32743.1

3. Nicotinamide D-ribonucleotide phosphoribohydrolase (rxn00940_c0), EC 3.2.2.14, 3.2.2.6
   H2O + Nicotinamide ribonucleotide -> H+ + ribose-5-phosphate + Nicotinamide  (cytosol_0)
   Genes: unknown gene

4. Nicotinamide amidohydrolase (rxn00938_c0), EC 3.5.1.19, 3.5.1.4
   H2O + Nicotinamide -> NH3 + Niacin  (cytosol_0)
   Genes: CBJ30317.1

5. S-Adenosyl-L-methionine:nicotinate N-methyltransferase (rxn01262_c0), EC 2.1.1.7
   S-Adenosyl-L-methionine + Niacin <-> S-Adenosyl-homocysteine + Gynesine  (cytosol_0)
   Genes: unknown gene

6. Nicotinate D ribonucleotide diphosphate phosphoribosyltransferase (rxn01265_c0), EC 2.4.2.11
   PRPP + Niacin -> PPi + Nicotinate ribonucleotide  (cytosol_0)
   Genes: CBN77144.1

7. ATP:nicotinamide-nucleotide adenylyltransferase (rxn02155_c0), EC 2.7.7.1, 2.7.7.18
   ATP + Nicotinate ribonucleotide <-> PPi + Deamido-NAD  (cytosol_0)
   Genes: CBJ32743.1 or CBJ32743.1

8. deamido NAD plus ammonia ligase AMP forming (rxn00138_c0), EC 6.3.1.5, 6.3.5.1
   ATP + NH3 + Deamido-NAD -> NAD + PPi + AMP + 2 H+  (cytosol_0)
   Genes: CBJ26317.1

9. Nicotinamide ribonucleotide phosphohydrolase (rxn01670_c0), EC 3.1.3.5
   H2O + Nicotinamide ribonucleotide <-> Phosphate + N-Ribosylnicotinamide  (cytosol_0)
   Genes: CBN78913.1 or CBJ31142.1 or CBN74019.1

10. ATP:N-ribosylnicotinamide 5'-phosphotransferase (rxn01671_c0), EC 2.7.1.22
   ATP + N-Ribosylnicotinamide -> ADP + H+ + Nicotinamide ribonucleotide  (cytosol_0)
   Genes: unknown gene

11. NAD+ phosphohydrolase (rxn00076_d0), EC 3.6.1.22, 3.6.1.9
   H2O + NAD -> AMP + 2 H+ + Nicotinamide ribonucleotide  (stroma_0)
   Genes: unknown gene

12. ATP:NAD+ 2'-phosphotransferase (rxn00077_c0), EC 2.7.1.23
   ATP + NAD -> NADP + ADP + H+  (cytosol_0)
   Genes: unknown gene

13. ATP:NAD+ 2'-phosphotransferase (rxn00077_d0), EC 2.7.1.23
   ATP + NAD -> NADP + ADP + H+  (stroma_0)
   Genes: unknown gene

14. NADPH:NAD+ oxidoreductase (B-specific) (rxn00083_c0), EC 1.6.1.1, 1.6.1.2, 1.6.1.3
   NAD + NADPH <-> NADH + NADP  (cytosol_0)
   Genes: unknown gene

15. NADP plus 2 phosphohydrolase (rxn00088_c0), EC 3.1.3.-, 3.1.3.2
   H2O + NADP <-> NAD + Phosphate  (cytosol_0)
   Genes: unknown gene

16. L aspartate oxygen oxidoreductase (rxn00338_c0), EC 1.4.3.16
   O2 + L-Aspartate -> H2O2 + H+ + Iminoaspartate  (cytosol_0)
   Genes: CBN77676.1 or CBJ31250.1

17. glycerone phosphate iminosuccinate alkyltransferase cyclizing (rxn02988_c0), EC 2.5.1.72
   2 H2O + Phosphate + Quinolinate <-> Glycerone-phosphate + Iminoaspartate  (cytosol_0)
   Genes: CBJ28535.1 or CBJ33384.1 or CBJ28624.1 or CBN75462.1 or CBJ29572.1

18. L aspartate oxygen oxidoreductase d0 (rxn00338_d0), EC 1.4.3.16
   O2 + L-Aspartate -> H2O2 + H+ + Iminoaspartate  (stroma_0)
   Genes: CBJ31250.1 or CBN77676.1

19. glycerone phosphate iminosuccinate alkyltransferase cyclizing d0 (rxn02988_d0), EC 2.5.1.72
   2 H2O + Phosphate + Quinolinate <-> Glycerone-phosphate + Iminoaspartate  (stroma_0)
   Genes: CBJ28535.1 or CBJ29572.1 or CBN75462.1 or CBJ28624.1 or CBJ33384.1

20. ATP beta D ribosylnicotinate 5 phosphotransferase (rxn02401_c0), EC 2.7.1.173, 2.7.1.22
   ATP + Nicotinate D-ribonucleoside -> ADP + H+ + Nicotinate ribonucleotide  (cytosol_0)
   Genes: unknown gene

21. Nicotinate nucleotide pyrophosphate phosphoribosyltransferase carboxylating (rxn02402_c0), EC 2.4.2.19
   H+ + PRPP + Quinolinate -> CO2 + PPi + Nicotinate ribonucleotide  (cytosol_0)
   Genes: unknown gene

22. Nicotinate nucleotide pyrophosphate phosphoribosyltransferase carboxylating d0 (rxn02402_d0), EC 2.4.2.19
   H+ + PRPP + Quinolinate -> CO2 + PPi + Nicotinate ribonucleotide  (stroma_0)
   Genes: unknown gene

Genes: CBJ32743.1, CBJ26317.1, CBN77676.1, CBJ31250.1, CBJ30317.1, CBN77144.1, CBN78913.1, CBJ31142.1, CBN74019.1, CBJ28535.1, CBJ33384.1, CBJ28624.1, CBN75462.1, CBJ29572.1